Transport [c, e] in Saccharomyces cerevisiae S288C
Subsystem of The Consensus Genome-Scale Metabolic Model of Yeast (hongzhonglu/digital_cell_course), a genome-scale metabolic model of Saccharomyces cerevisiae S288C. It holds 175 reactions and 67 genes.

1. (R,R)-butanediol transport
   (R,R)-2,3-butanediol [cytoplasm] <=> (R,R)-2,3-butanediol [extracellular]
   Evidence: PMID 10938079

2. 2-methylbutyl transport
   2-methylbutyl acetate [cytoplasm] => 2-methylbutyl acetate [extracellular]
   Evidence: PMID 10653746

3. 5-formyltetrahydrofolic acid transport
   5-formyltetrahydrofolic acid [extracellular] <=> 5-formyltetrahydrofolic acid [cytoplasm]
   Evidence: PMID 8573145

4. acetic ester transport
   ethyl acetate [cytoplasm] => ethyl acetate [extracellular]
   Evidence: PMID 10653746

5. ammonia transport
   ammonium [extracellular] <=> ammonium [cytoplasm]
   Genes: ATO3 or MEP1 or MEP2 or MEP3
   Evidence: PMID 12966084

6. D-fructose transport
   D-fructose [extracellular] => D-fructose [cytoplasm]
   Genes: HXT15 or HXT7 or HXT6 or HXT3 or HXT13 or HXT10 or HXT4 or HXT1 or HXT5 or HXT8 or HXT9 or HXT16 or HXT2 or HXT17 or HXT11
   Note: equation curated (Issue #332)

7. D-mannose transport
   D-mannose [extracellular] + H+ [extracellular] => D-mannose [cytoplasm] + H+ [cytoplasm]
   Genes: HXT15 or HXT7 or HXT1 or HXT6 or HXT3 or HXT13 or HXT10 or HXT5 or HXT8 or HXT9 or HXT16 or HXT17 or HXT11

8. folic acid transport
   folate [extracellular] <=> folate [cytoplasm]
   Evidence: PMID 15215118

9. glucose transport
   D-glucose [extracellular] => D-glucose [cytoplasm]
   Genes: HXT15 or MPH2 or HXT7 or HXT6 or HXT3 or STL1 or HXT13 or HXT10 or HXT4 or HXT1 or HXT5 or HXT8 or HXT9 or HXT16 or MPH3 or GAL2 or HXT2 or HXT17 or HXT11 or CIN10
   Evidence: PMID 10618490

10. glycerol transport
   glycerol [extracellular] + H+ [extracellular] => glycerol [cytoplasm] + H+ [cytoplasm]
   Genes: STL1 or GUP1 or GUP2
   Evidence: PMID 15703210, 21623372

11. iron (II) transport
   iron(2+) [extracellular] => iron(2+) [cytoplasm]
   Genes: FET4 or FET3
   Evidence: PMID 9115232

12. isoamyl acetate transport
   isoamyl acetate [cytoplasm] => isoamyl acetate [extracellular]
   Evidence: PMID 10653746

13. isobutyl acetate transport
   isobutyl acetate [cytoplasm] => isobutyl acetate [extracellular]
   Evidence: PMID 10653746

14. L-arganine transport
   H+ [extracellular] + L-arginine [extracellular] <=> H+ [cytoplasm] + L-arginine [cytoplasm]
   Genes: CAN1 or GAP1 or ALP1

15. L-asparagine transport
   H+ [extracellular] + L-asparagine [extracellular] <=> H+ [cytoplasm] + L-asparagine [cytoplasm]
   Genes: AGP1 or GNP1 or GAP1 or DIP5
   Evidence: PMID 8660458

16. L-cystine transport
   H+ [extracellular] + L-cysteine [extracellular] <=> H+ [cytoplasm] + L-cysteine [cytoplasm]
   Genes: BAP2 or TAT1 or AGP1 or BAP3 or GNP1 or GAP1 or TAT2
   Evidence: PMID 9573211

17. L-glutamine transport
   H+ [extracellular] + L-glutamine [extracellular] <=> H+ [cytoplasm] + L-glutamine [cytoplasm]
   Genes: AGP1 or GNP1 or GAP1 or DIP5

18. L-isoleucine transport
   H+ [extracellular] + L-isoleucine [extracellular] <=> H+ [cytoplasm] + L-isoleucine [cytoplasm]
   Genes: BAP2 or TAT1 or AGP1 or BAP3 or GAP1

19. L-leucine transport
   H+ [extracellular] + L-leucine [extracellular] <=> H+ [cytoplasm] + L-leucine [cytoplasm]
   Genes: BAP2 or TAT1 or AGP1 or BAP3 or GNP1 or GAP1

20. L-methionine transport
   H+ [extracellular] + L-methionine [extracellular] <=> H+ [cytoplasm] + L-methionine [cytoplasm]
   Genes: BAP2 or AGP1 or BAP3 or GNP1 or MUP1 or MUP3 or GAP1

21. L-phenylalanine transport
   H+ [extracellular] + L-phenylalanine [extracellular] <=> H+ [cytoplasm] + L-phenylalanine [cytoplasm]
   Genes: BAP2 or AGP1 or BAP3 or GAP1 or TAT2

22. L-serine transport
   H+ [extracellular] + L-serine [extracellular] <=> H+ [cytoplasm] + L-serine [cytoplasm]
   Genes: AGP1 or GNP1 or AGP3 or GAP1 or DIP5 or TMS1

23. L-threonine transport
   H+ [extracellular] + L-threonine [extracellular] <=> H+ [cytoplasm] + L-threonine [cytoplasm]
   Genes: AGP1 or GNP1 or GAP1
   Evidence: PMID 9489675

24. L-tryptophan transport
   H+ [extracellular] + L-tryptophan [extracellular] <=> H+ [cytoplasm] + L-tryptophan [cytoplasm]
   Genes: BAP2 or TAT1 or BAP3 or GAP1 or TAT2
   Evidence: PMID 9573211

25. L-tyrosine transport
   H+ [extracellular] + L-tyrosine [extracellular] <=> H+ [cytoplasm] + L-tyrosine [cytoplasm]
   Genes: BAP2 or TAT1 or AGP1 or BAP3 or GAP1 or TAT2

26. L-valine transport
   H+ [extracellular] + L-valine [extracellular] <=> H+ [cytoplasm] + L-valine [cytoplasm]
   Genes: BAP2 or TAT1 or AGP1 or BAP3 or GAP1

27. phenethyl acetate transport
   phenethyl acetate [cytoplasm] => phenethyl acetate [extracellular]
   Evidence: PMID 10653746

28. phosphate transport
   H+ [extracellular] + phosphate [extracellular] <=> H+ [cytoplasm] + phosphate [cytoplasm]
   Genes: PHO89 or PHO87 or PHO90 or PHO84 or PHO91

29. potassium transport
   H+ [extracellular] + potassium [extracellular] <=> H+ [cytoplasm] + potassium [cytoplasm]
   Genes: NHX1 or TRK1
   Evidence: PMID 3043197

30. sodium proton antiporter
   H+ [extracellular] + sodium [cytoplasm] <=> H+ [cytoplasm] + sodium [extracellular]
   Genes: NHX1 or NHA1

31. sulfate uniport
   sulphate [extracellular] => sulphate [cytoplasm]
   Genes: SUL1 or SUL2

32. taurine transport
   taurine [cytoplasm] <=> taurine [extracellular]
   Evidence: PMID 8293962

33. thiamine transport
   H+ [extracellular] + thiamine [extracellular] => H+ [cytoplasm] + thiamine [cytoplasm]
   Genes: THI7 or NRT1 or THI72
   Note: MetaNetX ID curated (PR #220)

34. water diffusion
   H2O [extracellular] <=> H2O [cytoplasm]
   Genes: AQY2 or AQY1
   Evidence: PMID 9765289

35. 2-isopropylmalate transport
   2-isopropylmalate [cytoplasm] <=> 2-isopropylmalate [extracellular]

36. 2-methyl-1-butanol transport
   2-methylbutanol [cytoplasm] <=> 2-methylbutanol [extracellular]

37. 2-methylbutanal transport
   2-methylbutanal [cytoplasm] <=> 2-methylbutanal [extracellular]

38. 2-methylpropanal transport
   isobutyraldehyde [cytoplasm] <=> isobutyraldehyde [extracellular]

39. 2-phenylethanol transport
   2-phenylethanol [extracellular] <=> 2-phenylethanol [cytoplasm]

40. 3-methyl-oxopentanoate trasport
   (S)-3-methyl-2-oxopentanoate [extracellular] <=> (S)-3-methyl-2-oxopentanoate [cytoplasm]

41. 3-methylbutanal transport
   3-methylbutanal [cytoplasm] <=> 3-methylbutanal [extracellular]
   Note: MetaNetX ID curated (PR #220)

42. 4-aminobenzoate transport
   4-aminobenzoate [cytoplasm] <=> 4-aminobenzoate [extracellular]

43. 7,8-diaminononanoate transport
   7,8-diaminononanoate [extracellular] <=> 7,8-diaminononanoate [cytoplasm]

44. acetaldehyde transport
   acetaldehyde [extracellular] <=> acetaldehyde [cytoplasm]

45. citrate transport
   citrate [extracellular] <=> citrate [cytoplasm]

46. CO2 transport
   CO2 [cytoplasm] <=> CO2 [extracellular]

47. D-glucosamine 6-phosphate uniport
   alpha-D-glucosamine 6-phosphate [extracellular] <=> alpha-D-glucosamine 6-phosphate [cytoplasm]

48. deoxyadenosine transport
   2'-deoxyadenosine [extracellular] => 2'-deoxyadenosine [cytoplasm]

49. deoxycytidine transport
   deoxycytidine [extracellular] => deoxycytidine [cytoplasm]

50. deoxyguanosine transport
   2'-deoxyguanosine [extracellular] => 2'-deoxyguanosine [cytoplasm]

51. deoxyinosine transport
   2'-deoxyinosine [extracellular] => 2'-deoxyinosine [cytoplasm]

52. dTTP uniport
   dTTP [extracellular] <=> dTTP [cytoplasm]

53. ethanol transport
   ethanol [cytoplasm] <=> ethanol [extracellular]

54. myristate (n-C14:0) transport
   myristate [extracellular] <=> myristate [cytoplasm]

55. formate transport
   fumarate [extracellular] <=> fumarate [cytoplasm]

56. glycoaldehyde transport
   glycolaldehyde [extracellular] <=> glycolaldehyde [cytoplasm]

57. guanosine transport
   guanosine [extracellular] => guanosine [cytoplasm]

58. H+ diffusion
   H+ [extracellular] => H+ [cytoplasm]

59. hypoxanthine transport
   hypoxanthine [extracellular] <=> hypoxanthine [cytoplasm]

60. indole-3-acetaldehyde transport
   indol-3-ylacetaldehyde [cytoplasm] <=> indol-3-ylacetaldehyde [extracellular]

61. inosine transport
   inosine [extracellular] => inosine [cytoplasm]

62. isoamyl alcohol transport
   isoamylol [cytoplasm] <=> isoamylol [extracellular]

63. isobutyl alcohol transport
   isobutanol [cytoplasm] <=> isobutanol [extracellular]

64. L-arabinitol transport
   L-arabinitol [extracellular] <=> L-arabinitol [cytoplasm]

65. L-homoserine transport
   L-homoserine [extracellular] <=> L-homoserine [cytoplasm]

66. L-malate transport
   (S)-malate [extracellular] <=> (S)-malate [cytoplasm]

67. alpha-ketoglutarate/malate transporter
   (S)-malate [extracellular] + 2-oxoglutarate [cytoplasm] <=> (S)-malate [cytoplasm] + 2-oxoglutarate [extracellular]

68. 2-oxoglutarate transport
   2-oxoglutarate [extracellular] <=> 2-oxoglutarate [cytoplasm]

69. L-sorbose transport
   L-sorbose [extracellular] <=> L-sorbose [cytoplasm]
   Genes: HXT15 or HXT7 or HXT6 or HXT3 or HXT13 or HXT10 or HXT4 or HXT5 or HXT8 or HXT9 or HXT16 or HXT17 or HXT11

70. NMN transport
   NMN [extracellular] => NMN [cytoplasm]

71. O2 transport
   oxygen [extracellular] <=> oxygen [cytoplasm]

72. oxaloacetate transport
   oxaloacetate [cytoplasm] <=> oxaloacetate [extracellular]

73. PAP uniport
   adenosine 3',5'-bismonophosphate [extracellular] <=> adenosine 3',5'-bismonophosphate [cytoplasm]

74. phenylacetaldehyde transport
   phenylacetaldehyde [cytoplasm] <=> phenylacetaldehyde [extracellular]

75. succinate transport
   succinate [extracellular] <=> succinate [cytoplasm]

76. thymidine transport
   thymidine [extracellular] <=> thymidine [cytoplasm]

77. tryptophol transport
   tryptophol [cytoplasm] <=> tryptophol [extracellular]

78. xanthine transport
   9H-xanthine [extracellular] <=> 9H-xanthine [cytoplasm]

79. xanthosine transport
   xanthosine [extracellular] => xanthosine [cytoplasm]

80. 14-demethyllanosterol transport
   14-demethyllanosterol [extracellular] <=> 14-demethyllanosterol [cytoplasm]

81. ergosta-5,7,22,24(28)-tetraen-3beta-ol transport
   ergosta-5,7,22,24(28)-tetraen-3beta-ol [extracellular] <=> ergosta-5,7,22,24(28)-tetraen-3beta-ol [cytoplasm]

82. octanoate (n-C8:0) transport
   octanoate [extracellular] <=> octanoate [cytoplasm]

83. decanoate (n-C10:0) transport
   decanoate [extracellular] <=> decanoate [cytoplasm]

84. Sodium transport ATPase 5 (EC 3.6.3.7)
   ATP [cytoplasm] + H2O [cytoplasm] + sodium [cytoplasm] => ADP [cytoplasm] + H+ [cytoplasm] + phosphate [cytoplasm] + sodium [extracellular]
   Genes: ENA5 or ENA2 or ENA1
   Note: added after new annotation (PR #142)

85. Protein PNS1 (pH nine-sensitive protein 1)
   choline [cytoplasm] <=> choline [extracellular]
   Genes: PNS1
   Note: added after new annotation (PR #142)

86. glycerol 2-phosphate(2-) transport
   glycerol 2-phosphate(2-) [extracellular] <=> glycerol 2-phosphate(2-) [cytoplasm]
   Note: added after the Biolog update (PR #149); bigg:GLYC2Ptex;glycerol 2-phosphate(2-)_P Source | MetaNetX ID curated (PR #220)

87. L-Threonine phosphate transport in via proton symport
   H+ [extracellular] + O-phospho-L-threonine [extracellular] <=> H+ [cytoplasm] + O-phospho-L-threonine [cytoplasm]
   Note: added after the Biolog update (PR #149); seed:rxn11407;O-phospho-L-threonine_P Source

88. Guanosine transport via proton symport
   H+ [extracellular] + guanosine 2'-monophosphate [extracellular] <=> H+ [cytoplasm] + guanosine 2'-monophosphate [cytoplasm]
   Note: added after the Biolog update (PR #149); guanosine 2'-monophosphate_P Source

89. Guanosine transport via proton symport(for 3'-GMP)
   H+ [extracellular] + 3'-GMP [extracellular] <=> H+ [cytoplasm] + 3'-GMP [cytoplasm]
   Note: added after the Biolog update (PR #149); 3'-GMP_P Source

90. 2-Phosphoglycolate transport in/out via proton symport
   H+ [extracellular] + 2-phosphoglycolate [extracellular] <=> H+ [cytoplasm] + 2-phosphoglycolate [cytoplasm]
   Note: added after the Biolog update (PR #149); seed:rxn05473;2-phosphoglycolate_P Source

91. cysteamine S-phosphate transport via proton symport
   cysteamine S-phosphate [extracellular] <=> cysteamine S-phosphate [cytoplasm]
   Note: added after the Biolog update (PR #149); cysteamine S-phosphate_P Source

92. 2-aminobutyrate transport
   H+ [extracellular] + 2-aminobutanoate [extracellular] <=> H+ [cytoplasm] + 2-aminobutanoate [cytoplasm]
   Note: added after the Biolog update (PR #149); 2-aminobutanoate_N Source

93. Uridine 2'-phosphate transport in via proton symport
   H+ [extracellular] + uridine 2'-phosphate [extracellular] <=> H+ [cytoplasm] + uridine 2'-phosphate [cytoplasm]
   Note: added after the Biolog update (PR #149); seed:rxn11403;uridine 2'-phosphate_P Source

94. 3'-UMP transport in via proton symport
   H+ [extracellular] + 3'-UMP [extracellular] <=> H+ [cytoplasm] + 3'-UMP [cytoplasm]
   Note: added after the Biolog update (PR #149); seed:rxn05480;3'-UMP_P Source

95. N-phosphocreatine transport
   H+ [extracellular] + N-phosphocreatine [extracellular] <=> H+ [cytoplasm] + N-phosphocreatine [cytoplasm]
   Note: added after the Biolog update (PR #149); N-phosphocreatine_P Source

96. creatinine transport
   H+ [extracellular] + creatinine [extracellular] <=> H+ [cytoplasm] + creatinine [cytoplasm]
   Note: added after the Biolog update (PR #149); N-phosphocreatine_P Source

97. L-arginine phosphate transport in/out via proton symport
   H+ [extracellular] + N(omega)-phospho-L-arginine [extracellular] <=> H+ [cytoplasm] + N(omega)-phospho-L-arginine [cytoplasm]
   Note: added after the Biolog update (PR #149); seed:rxn05502;N(omega)-phospho-L-arginine_P Source

98. Tripolyphosphate transport in via proton symport
   H+ [extracellular] + triphosphate [extracellular] <=> H+ [cytoplasm] + triphosphate [cytoplasm]
   Note: added after the Biolog update (PR #149); seed:rxn05717;triphosphate_P Source

99. Cytidine- 2'- Monophosphate transport in via proton symport
   H+ [extracellular] + cytidine 2'-phosphate [extracellular] <=> H+ [cytoplasm] + cytidine 2'-phosphate [cytoplasm]
   Note: added after the Biolog update (PR #149); seed:rxn05724;cytidine 2'-phosphate_P Source

100. 2',3'-Cyclic UMP transport in via proton symport
   H+ [extracellular] + 2',3'-cyclic UMP [extracellular] <=> H+ [cytoplasm] + 2',3'-cyclic UMP [cytoplasm]
   Note: added after the Biolog update (PR #149); seed:rxn11402;2',3'-cyclic UMP_P Source

101. 3-Sulfino-L-alanine transport via proton antiport
   H+ [extracellular] + 3-sulfino-L-alanine [extracellular] <=> H+ [cytoplasm] + 3-sulfino-L-alanine [cytoplasm]
   Note: added after the Biolog update (PR #149); seed:rxn12567;3-sulfino-L-alanine_S Source

102. 3AMP transport via diffusion (extracellular to periplasm)
   3'-AMP [extracellular] <=> 3'-AMP [cytoplasm]
   Note: added after the Biolog update (PR #149); seed:rxn07973;3'-AMP_P Source

103. Palatinose transport in via proton symport
   H+ [extracellular] + 6-O-alpha-D-glucopyranosyl-D-fructofuranose [extracellular] <=> H+ [cytoplasm] + 6-O-alpha-D-glucopyranosyl-D-fructofuranose [cytoplasm]
   Note: added after the Biolog update (PR #149); seed:rxn05629;6-O-alpha-D-glucopyranosyl-D-fructofuranose_C Source

104. Acetylcysteine transport via proton symport
   H+ [extracellular] + N-acetyl-L-cysteine [extracellular] <=> H+ [cytoplasm] + N-acetyl-L-cysteine [cytoplasm]
   Note: added after the Biolog update (PR #149); seed:rxn12528;N-acetyl-L-cysteine_S Source

105. etrathionate transport via diffusion
   tetrathionate [extracellular] <=> tetrathionate [cytoplasm]
   Note: added after the Biolog update (PR #149); bigg:TETtex;tetrathionate_S Source

106. 5-Dehydro-D-gluconate transport via proton symport
   H+ [extracellular] + 5-dehydro-D-gluconate [extracellular] <=> H+ [cytoplasm] + 5-dehydro-D-gluconate [cytoplasm]
   Note: added after the Biolog update (PR #149); rhea:28819;5-dehydro-D-gluconate_C Source

107. 2',3'-Cyclic CMP transport in via proton symport
   H+ [extracellular] + 2',3'-cyclic CMP [extracellular] <=> H+ [cytoplasm] + 2',3'-cyclic CMP [cytoplasm]
   Note: added after the Biolog update (PR #149); seed:rxn11401;2',3'-cyclic CMP_P Source

108. Methanol diffusion
   methanol [cytoplasm] => methanol [extracellular]
   Note: added after the Biolog update (PR #149); rhea:34871;methyl alpha-D-glucopyranoside_C Source

109. alpha-Methyl-D-glucoside transport via proton symport
   H+ [extracellular] + methyl alpha-D-glucopyranoside [extracellular] <=> H+ [cytoplasm] + methyl alpha-D-glucopyranoside [cytoplasm]
   Note: added after the Biolog update (PR #149); seed:rxn12524;methyl alpha-D-glucopyranoside_C Source | MetaNetX ID curated (PR #220)

110. D-tagatose uptake via diffusion
   D-tagatose [extracellular] <=> D-tagatose [cytoplasm]
   Genes: HXT15 or HXT7 or HXT6 or HXT3 or HXT13 or HXT10 or HXT4 or HXT1 or HXT5 or HXT8 or HXT9 or HXT16 or HXT2 or HXT17 or HXT11
   Note: added after the Biolog update (PR #149); D-tagatose_C Source

111. glycerol 1-phosphate transport
   glycerol 1-phosphate [extracellular] <=> glycerol 1-phosphate [cytoplasm]
   Note: added after the Biolog update (PR #149); glycerol 1-phosphate_P Source

112. D-O-Phosphoserine transport in/out via proton symport
   H+ [extracellular] + O-phosphonatooxy-D-serine(2-) [extracellular] <=> H+ [cytoplasm] + O-phosphonatooxy-D-serine(2-) [cytoplasm]
   Note: added after the Biolog update (PR #149); seed:rxn05639;O-phosphonatooxy-D-serine(2-)_P Source

113. L-Cysteate transport via proton symport
   H+ [extracellular] + L-cysteate [extracellular] <=> H+ [cytoplasm] + L-cysteate [cytoplasm]
   Note: added after the Biolog update (PR #149); seed:rxn12602;L-cysteate_S Source

114. 2-Hydroxyethanesulfonate transport via proton symport
   H+ [extracellular] + 2-hydroxyethane-1-sulfonate [extracellular] <=> H+ [cytoplasm] + 2-hydroxyethane-1-sulfonate [cytoplasm]
   Note: added after the Biolog update (PR #149); seed:rxn12535;2-hydroxyethane-1-sulfonate_S Source

115. 3-Oxalomalate transport via proton symport
   H+ [extracellular] + 3-oxalomalate(3-) [extracellular] <=> H+ [cytoplasm] + 3-oxalomalate(3-) [cytoplasm]
   Note: added after the Biolog update (PR #149); seed:rxn12545;3-oxalomalate(3-)_C Source

116. N-Acetylmethionine transport via proton symport
   H+ [extracellular] + N(alpha)-acetyl-L-methionine [extracellular] <=> H+ [cytoplasm] + N(alpha)-acetyl-L-methionine [cytoplasm]
   Note: added after the Biolog update (PR #149); seed:rxn12570;N(alpha)-acetyl-L-methionine_S Source

117. Phosphotyrosine transport via proton symport
   H+ [extracellular] + O(4)-phospho-L-tyrosine [extracellular] <=> H+ [cytoplasm] + O(4)-phospho-L-tyrosine [cytoplasm]
   Note: added after the Biolog update (PR #149); seed:rxn12580;O(4)-phospho-L-tyrosine_P Source

118. thymidine 3-monophosphate transport
   thymidine 3'-monophosphate [extracellular] <=> thymidine 3'-monophosphate [cytoplasm]
   Note: added after the Biolog update (PR #149); thymidine 3'-monophosphate_P Source

119. thymidine 5-monophosphate transport
   thymidine 5'-monophosphate [extracellular] <=> thymidine 5'-monophosphate [cytoplasm]
   Note: added after the Biolog update (PR #149); thymidine 5'-monophosphate_P Source

120. 23cGMP transport via diffusion (extracellular to periplasm)
   2',3'-cyclic GMP [extracellular] <=> 2',3'-cyclic GMP [cytoplasm]
   Note: added after the Biolog update (PR #149); seed:rxn07927;2',3'-cyclic GMP_P Source

121. D-Glycerate 2-phosphate transport in/out via proton symport
   H+ [extracellular] + 2-phospho-D-glyceric acid [extracellular] <=> 2-phospho-D-glyceric acid [cytoplasm] + H+ [cytoplasm]
   Note: added after the Biolog update (PR #149); seed:rxn05474;2-phospho-D-glyceric acid_P Source

122. 3-Phospho-D-glycerate transport in/out via proton symport
   H+ [extracellular] + 3-phosphonato-D-glycerate(3-) [extracellular] <=> 3-phosphonato-D-glycerate(3-) [cytoplasm] + H+ [cytoplasm]
   Note: added after the Biolog update (PR #149); seed:rxn05479;3-phosphonato-D-glycerate(3-)_P Source

123. D-glucose 1-phosphate transport via diffusion
   D-glucose 1-phosphate [extracellular] <=> D-glucose 1-phosphate [cytoplasm]
   Note: added after the Biolog update (PR #149); seed:rxn08545;D-glucose 1-phosphate_P Source

124. carbamoyl phosphate nuclear transport via diffusion
   carbamoyl phosphate [extracellular] <=> carbamoyl phosphate [cytoplasm]
   Note: added after the Biolog update (PR #149); seed:rxn09823;carbamoyl phosphate_P Source

125. O-Phospho-L-serine transport in via proton symport
   H+ [extracellular] + 3-phospho-serine [extracellular] <=> 3-phospho-serine [cytoplasm] + H+ [cytoplasm]
   Note: added after the Biolog update (PR #149); seed:rxn05640;3-phospho-serine_P Source

126. GMP transport via proton symport
   H+ [extracellular] + GMP [extracellular] <=> GMP [cytoplasm] + H+ [cytoplasm]
   Note: added after the Biolog update (PR #149); seed:rxn05471;GMP_P Source

127. myo-inositol phosphate transport via diffusion (extracellular to periplasm)
   myo-inositol hexakisphosphate [extracellular] <=> myo-inositol hexakisphosphate [cytoplasm]
   Note: added after the Biolog update (PR #149); seed:rxn08925;myo-inositol hexakisphosphate_P Source

128. D-glucose 6-phosphate transport
   D-glucose 6-phosphate [extracellular] <=> D-glucose 6-phosphate [cytoplasm]
   Note: added after the Biolog update (PR #149); bigg:G6Ptex;D-glucose 6-phosphate_P Source | MetaNetX ID curated (PR #220)

129. UMP transport
   UMP [extracellular] <=> UMP [cytoplasm]
   Note: added after the Biolog update (PR #149); rhea:27926;UMP_P Source

130. Phosphoenolpyruvate transport in via proton symport
   H+ [extracellular] + phosphoenolpyruvate [extracellular] <=> H+ [cytoplasm] + phosphoenolpyruvate [cytoplasm]
   Note: added after the Biolog update (PR #149); seed:rxn05630;phosphoenolpyruvate_P Source

131. Mannose 6-phosphate transport via diffusion (extracellular to periplasm)
   D-mannose 6-phosphate [extracellular] <=> D-mannose 6-phosphate [cytoplasm]
   Note: added after the Biolog update (PR #149); seed:rxn08880;D-mannose 6-phosphate_P Source

132. 6-Phospho-D-gluconate transport in/out via proton symport
   H+ [extracellular] + 6-phospho-D-gluconate [extracellular] <=> 6-phospho-D-gluconate [cytoplasm] + H+ [cytoplasm]
   Note: added after the Biolog update (PR #149); seed:rxn05482;6-phospho-D-gluconate_P Source

133. MAN1P transport in/out via proton symport
   H+ [extracellular] + D-mannose 1-phosphate [extracellular] <=> D-mannose 1-phosphate [cytoplasm] + H+ [cytoplasm]
   Note: added after the Biolog update (PR #149); seed:rxn05609;D-mannose 1-phosphate_P Source

134. Pyrophosphate transport in via proton symport
   2 H+ [extracellular] + diphosphate [extracellular] <=> diphosphate [cytoplasm] + 2 H+ [cytoplasm]
   Note: added after the Biolog update (PR #149); seed:rxn11395;diphosphate_P Source

135. Choline phosphate intracellular transport
   choline phosphate [extracellular] <=> choline phosphate [cytoplasm]
   Note: added after the Biolog update (PR #149); choline phosphate_P Source

136. thiosulfate transport
   thiosulfate [extracellular] <=> thiosulfate [cytoplasm]
   Note: added after the Biolog update (PR #149); rhea:32807;thiosulfate_S Source

137. AMP transport in/out via proton symport
   H+ [extracellular] + AMP [extracellular] <=> AMP [cytoplasm] + H+ [cytoplasm]
   Note: added after the Biolog update (PR #149); seed:rxn05497;AMP_P Source

138. 23cAMP transport via diffusion (extracellular to periplasm)
   2',3'-cyclic AMP [extracellular] <=> 2',3'-cyclic AMP [cytoplasm]
   Note: added after the Biolog update (PR #149); seed:rxn07925;2',3'-cyclic AMP_P Source

139. Adenosine- 2'-Monophosphate transport in via proton symport
   H+ [extracellular] + adenosine 2'-phosphate [extracellular] <=> adenosine 2'-phosphate [cytoplasm] + H+ [cytoplasm]
   Note: added after the Biolog update (PR #149); seed:rxn05721;CMP_P Source

140. CMP transport in/out via proton symport
   H+ [extracellular] + CMP [extracellular] <=> CMP [cytoplasm] + H+ [cytoplasm]
   Note: added after the Biolog update (PR #149); seed:rxn05525;CMP_P Source

141. D-glucosamine transport via diffusion (extracellular to periplasm)
   D-Glucosamine [extracellular] <=> D-Glucosamine [cytoplasm]
   Note: added after the Biolog update (PR #149); seed:rxn08593;D-Glucosamine_C Source

142. Dihydroxyacetone transport via facilitated diffusion
   glycerone [extracellular] <=> glycerone [cytoplasm]
   Note: added after the Biolog update (PR #149); seed:rxn05532;glycerone_C Source

143. N-acetyl-L-glutamate transport
   N-acetyl-L-glutamate [extracellular] <=> N-acetyl-L-glutamate [cytoplasm]
   Note: added after the Biolog update (PR #149); N-acetyl-L-glutamate_N Source

144. Lipoamide transport via proton symport
   H+ [extracellular] + lipoamide [extracellular] <=> H+ [cytoplasm] + lipoamide [cytoplasm]
   Note: added after the Biolog update (PR #149); seed:rxn12577;lipoamide_S Source

145. L-methionine S-oxide transport via diffusion (extracellular)
   L-Methionine S-oxide [extracellular] <=> L-Methionine S-oxide [cytoplasm]
   Note: added after the Biolog update (PR #149); seed:rxn08915;L-Methionine S-oxide_S Source

146. Cysteamine transport via proton antiport
   H+ [extracellular] + cysteamine [extracellular] <=> H+ [cytoplasm] + cysteamine [cytoplasm]
   Note: added after the Biolog update (PR #149); seed:rxn12622;cysteamine S-phosphate_P Source

147. Ca(2+) transport
   H+ [extracellular] + Ca(2+) [extracellular] <=> H+ [cytoplasm] + Ca(2+) [cytoplasm]
   Genes: SMF1
   Note: added for BiomassUpdate (PR #174)

148. chloride transport
   chloride [extracellular] <=> chloride [cytoplasm]
   Genes: BOR1
   Note: added for BiomassUpdate (PR #174)

149. Cu2(+) transport
   H+ [extracellular] + Cu2(+) [extracellular] <=> H+ [cytoplasm] + Cu2(+) [cytoplasm]
   Genes: SMF1
   Note: added for BiomassUpdate (PR #174)

150. Mn(2+) transport
   H+ [extracellular] + Mn(2+) [extracellular] <=> H+ [cytoplasm] + Mn(2+) [cytoplasm]
   Genes: ALR1
   Note: added for BiomassUpdate (PR #174)

151. Zn(2+) transport
   H+ [extracellular] + Zn(2+) [extracellular] <=> H+ [cytoplasm] + Zn(2+) [cytoplasm]
   Genes: ZRT1 or ZRT2
   Note: added for BiomassUpdate (PR #174)

152. Mg(2+) transport
   H+ [extracellular] + Mg(2+) [extracellular] <=> H+ [cytoplasm] + Mg(2+) [cytoplasm]
   Genes: HIP1 or ALR1
   Note: added for BiomassUpdate (PR #174)

153. ethyl hexanoate transport
   ethyl hexanoate [cytoplasm] <=> ethyl hexanoate [extracellular]
   Note: added for FA ester pathways (PR #190)

154. ethyl octanoate transport
   ethyl octanoate [cytoplasm] <=> ethyl octanoate [extracellular]
   Note: added for FA ester pathways (PR #190)

155. ethyl butanoate transport
   ethyl butanoate [cytoplasm] <=> ethyl butanoate [extracellular]
   Note: added for FA ester pathways (PR #190)

156. hexyl acetate transport
   hexyl acetate [cytoplasm] => hexyl acetate [extracellular]
   Note: added for FA ester pathways (PR #190)

157. ethyl decanoate transport
   ethyl decanoate [cytoplasm] => ethyl decanoate [extracellular]
   Note: added for FA ester pathways (PR #190)

158. propanal transport, cytosol
   propanal [cytoplasm] <=> propanal [extracellular]
   Note: added for FA ester pathways (PR #190)

159. 1-propyl alcohol transport, cytosol
   propanol [cytoplasm] <=> propanol [extracellular]
   Note: added for FA ester pathways (PR #190)

160. methional transport, cytosol
   methional [cytoplasm] <=> methional [extracellular]
   Note: added for FA ester pathways (PR #190)

161. methionol transport, cytosol
   methionol [cytoplasm] <=> methionol [extracellular]
   Note: added for FA ester pathways (PR #190)

162. (4-hydroxyphenyl)acetaldehyde transport, cytosol
   (4-hydroxyphenyl)acetaldehyde [cytoplasm] <=> (4-hydroxyphenyl)acetaldehyde [extracellular]
   Note: added for FA ester pathways (PR #190)

163. tyrosol transport, cytosol
   tyrosol [cytoplasm] <=> tyrosol [extracellular]
   Note: added for FA ester pathways (PR #190)

164. tyrosyl acetate transport
   tyrosyl acetate [cytoplasm] => tyrosyl acetate [extracellular]
   Note: added for FA ester pathways (PR #190)

165. methionyl acetate transport
   methionyl acetate [cytoplasm] => methionyl acetate [extracellular]
   Note: added for FA ester pathways (PR #190)

166. propyl acetate transport
   propyl acetate [cytoplasm] => propyl acetate [extracellular]
   Note: added for FA ester pathways (PR #190)

167. ethyl-(2S)-lactate transport
   ethyl (2S)-lactate [cytoplasm] <=> ethyl (2S)-lactate [extracellular]
   Note: Volatile esters and polyphosphate curation (PR #337)

168. ethyl-(2R)-lactate transport
   ethyl (2R)-lactate [cytoplasm] <=> ethyl (2R)-lactate [extracellular]
   Note: Volatile esters and polyphosphate curation (PR #337)

169. diethyl-succinate transport
   diethyl succinate [cytoplasm] <=> diethyl succinate [extracellular]
   Note: Volatile esters and polyphosphate curation (PR #337)

170. monoethyl-succinate transport
   monoethyl succinate [cytoplasm] <=> monoethyl succinate [extracellular]
   Note: Volatile esters and polyphosphate curation (PR #337)

171. ethyl-benzoate transport
   ethyl benzoate [cytoplasm] <=> ethyl benzoate [extracellular]
   Note: Volatile esters and polyphosphate curation (PR #337)

172. ethyl-pyruvate transport
   ethyl pyruvate [cytoplasm] <=> ethyl pyruvate [extracellular]
   Note: Volatile esters and polyphosphate curation (PR #337)

173. benzyl-acetate transport
   benzyl acetate [cytoplasm] <=> benzyl acetate [extracellular]
   Note: Volatile esters and polyphosphate curation (PR #337)

174. ethyl-isobutyrate transport
   ethyl isobutyrate [cytoplasm] <=> ethyl isobutyrate [extracellular]
   Note: Volatile esters and polyphosphate curation (PR #337)

175. ethyl-2-methylbutyrate transport
   ethyl 2-methylbutyrate [cytoplasm] <=> ethyl 2-methylbutyrate [extracellular]
   Note: Volatile esters and polyphosphate curation (PR #337)